One subsystem of AGORA2 Escherichia coli KTE182, a genome-scale metabolic model of Escherichia coli KTE182, version 2.01: 15 reactions and 22 genes.

1. S-Alkyl-L-cysteine S-oxide alkyl-sulfenate-lyase
   S-Alkyl-L-cysteine S-oxide ⇌ 2-aminoacrylic acid + Alkyl sulfenate  (cytosol)
   Genes: WP_001314161.1 or A13A_RS03840

2. Adenosine phosphosulfate reductase (Menaquinol), EC 1.8.4.8
   Menaquinol 8 + Phosphoadenosine phosphosulfate → 2 proton + Menaquinone 8 + adenosine 3,5-bismonophosphate(4-) + Sulfite  (cytosol)
   Genes: 1181728.3.2986_12.peg

3. 3-Phosphoadenylylsulfate:triglucosyl-1-O-alkyl-2-O-acylglycerol 6-sulfotransferase
   alpha-D-Glucosyl-1,6-alpha-D-glucosyl-1,6-alpha-D-glucosyl-1,3-1-O- alkyl-2-O-acylglycerol + Phosphoadenosine phosphosulfate ⇌ 6-Sulfo-alpha-D-glucosyl-1,6-alpha-D-glucosyl-1,6-alpha-D-glucosyl- 1,3-1-O-alkyl-2-O-acylglycerol + proton + adenosine 3,5-bismonophosphate(4-)  (cytosol)
   Genes: WP_001539739.1

4. sulfite reductase (NADPH2), EC 1.8.1.2
   5 proton + 3 Nicotinamide adenine dinucleotide phosphate - reduced + Sulfite → 3 Water + Hydrogen sulfide + 3 Nicotinamide adenine dinucleotide phosphate  (cytosol)
   Genes: 1181728.3.2987_14.peg or 1181728.3.2988_15.peg

5. Thiosulfate thiol sulfurtransferase
   2 Reduced glutathione + thiosulfate(2-) ⇌ Oxidized glutathione + Hydrogen sulfide + Sulfite  (cytosol)
   Genes: WP_001538803.1

6. Thiosulfate Sulfurtransferase, EC 2.8.1.1
   hydrogen cyanide + thiosulfate(2-) ⇌ proton + Sulfite + thiocyanate  (cytosol)
   Genes: A13A_RS01775

7. thiol-containing-reductant:hydroperoxide oxidoreductase
   2 Aryl thiol + Hydroperoxide ⇌ Water + alcohol + Oxidized thiol-containing reductant (R-S-S-R)  (cytosol)
   Genes: WP_001068682.1

8. 2-mercaptoethanesulfonate,acetoacetate:NADP+ oxidoreductase
   Acetoacetate + Coenzyme M + Nicotinamide adenine dinucleotide phosphate ⇌ Carbon dioxide + Nicotinamide adenine dinucleotide phosphate - reduced + 2-(2-Oxopropylthio)ethanesulfonate  (cytosol)
   Genes: WP_000537432.1

9. S-Methyl-3-phospho-1-thio-D-glycerate phosphohydrolase
   Water + S-Methyl-3-phospho-1-thio-D-glycerate ⇌ proton + S-Methyl-1-thio-D-glycerate + hydrogenphosphate  (cytosol)
   Genes: WP_001031712.1 or A13A_RS01965

10. Sulfoacetaldehyde acetyltransferase, EC 2.3.3.15
   hydrogenphosphate + Sulfoacetaldehyde → Acetyl phosphate + proton + Sulfite  (cytosol)
   Genes: A13A_RS18265 or WP_001285909.1

11. Sulfate adenyltransferase, EC 2.7.7.4
   ATP + GTP + Water + sulfate → 5-adenylyl sulfate(2-) + GDP + hydrogenphosphate + Diphosphate  (cytosol)
   Genes: A13A_RS05815 and (A13A_RS05810 or WP_000372392.1)

12. Taurine dioxygenase, EC 1.14.11.17
   2-Oxoglutarate + O2 + Taurine → Aminoacetaldehyde + Carbon dioxide + proton + Sulfite + Succinate  (cytosol)
   Genes: A13A_RS18165

13. FMN-dependent monooxygenase taurine
   Reduced FMN + O2 + Taurine → Aminoacetaldehyde + FMN + Water + proton + Sulfite  (cytosol)
   Genes: WP_000055973.1 or A13A_RS15615

14. AMP,sulfite:thioredoxin-disulfide oxidoreductase(adenosine-5-phosphosulfate-forming), EC 1.8.4.10
   Water + Phosphoadenosine phosphosulfate + Reduced thioredoxin → AMP + 2 proton + hydrogenphosphate + Sulfite + Oxidized thioredoxin  (cytosol)
   Genes: A13A_RS05795 and unknown gene

15. Thioredoxin reductase (EC 1.8.1.9)
   proton + Nicotinamide adenine dinucleotide phosphate - reduced + Oxidized thioredoxin ⇌ Nicotinamide adenine dinucleotide phosphate + Reduced thioredoxin  (cytosol)
   Genes: A13A_RS15830

Genes: WP_001314161.1, A13A_RS03840, 1181728.3.2986_12.peg, WP_001068682.1, WP_000537432.1, WP_001031712.1, A13A_RS01965, A13A_RS05795, A13A_RS18265, WP_001285909.1, A13A_RS05815, A13A_RS05810, WP_000372392.1, 1181728.3.2987_14.peg, 1181728.3.2988_15.peg, A13A_RS18165, WP_000055973.1, A13A_RS15615, WP_001539739.1, A13A_RS01775, A13A_RS15830, WP_001538803.1

Subsystem: Sulfur metabolism